A KEGG organism pathway
Organism: Pyricularia oryzae (Eukaryotes > Fungi > Ascomycetes > Sordariomycetes) (part 2 of 10)
Projected from a reference pathway through KEGG orthologs, so not all of it need apply to this organism.

Reaction sequence 7
9) L-Histidinol <=> L-Histidinal. L-Histidinol + NAD+ <=> L-Histidinal + NADH + H+ (R03012, EC 1.1.1.23). Catalysed by phosphoribosyl-ATP pyrophosphohydrolase / phosphoribosyl-AMP cyclohydrolase / histidinol dehydrogenase: MGG_01309.
10) L-Histidinal <=> L-Histidine. L-Histidinal + H2O + NAD+ <=> L-Histidine + NADH + H+ (R01163, EC 1.1.1.23). Catalysed by phosphoribosyl-ATP pyrophosphohydrolase / phosphoribosyl-AMP cyclohydrolase / histidinol dehydrogenase: MGG_01309.

Reaction sequence 8
1) 2-Oxoglutarate + Acetyl-CoA <=> (R)-2-Hydroxybutane-1,2,4-tricarboxylate. Acetyl-CoA + H2O + 2-Oxoglutarate <=> (R)-2-Hydroxybutane-1,2,4-tricarboxylate + CoA (R00271, EC 2.3.3.14). Catalysed by homocitrate synthase: MGG_01092.
2) (R)-2-Hydroxybutane-1,2,4-tricarboxylate <=> (Z)-But-1-ene-1,2,4-tricarboxylate. (R)-2-Hydroxybutane-1,2,4-tricarboxylate <=> (Z)-But-1-ene-1,2,4-tricarboxylate + H2O (R03444, EC 4.2.1.-). Catalysed by homoaconitase: MGG_08584.
3) (Z)-But-1-ene-1,2,4-tricarboxylate <=> Homoisocitrate. Homoisocitrate <=> (Z)-But-1-ene-1,2,4-tricarboxylate + H2O (R04371, EC 4.2.1.36). Catalysed by homoaconitate hydratase: MGG_04842.
4) Homoisocitrate <=> 2-Oxoadipate. Homoisocitrate + NAD+ <=> 2-Oxoadipate + CO2 + NADH + H+ (R01934, EC 1.1.1.87). Catalysed by homoisocitrate dehydrogenase: MGG_01566.
5) 2-Oxoadipate <=> L-2-Aminoadipate. L-2-Aminoadipate + 2-Oxoglutarate <=> 2-Oxoadipate + L-Glutamate (R01939, EC 2.6.1.39). Catalysed by aromatic amino acid aminotransferase I / 2-aminoadipate transaminase: MGG_09919.
6) L-2-Aminoadipate <=> L-2-Aminoadipate adenylate. L-2-Aminoadipate + ATP <=> L-2-Aminoadipate adenylate + Diphosphate (R03098, EC 1.2.1.95). Catalysed by L-2-aminoadipate reductase: MGG_02611.
7) L-2-Aminoadipate adenylate <=> alpha-Aminoadipoyl-S-acyl enzyme. L-2-Aminoadipate adenylate + Holo-Lys2 <=> alpha-Aminoadipoyl-S-acyl enzyme + AMP (R04863, EC 1.2.1.95). Catalysed by L-2-aminoadipate reductase: MGG_02611.
8) alpha-Aminoadipoyl-S-acyl enzyme <=> L-2-Aminoadipate 6-semialdehyde. alpha-Aminoadipoyl-S-acyl enzyme + NADPH + H+ <=> L-2-Aminoadipate 6-semialdehyde + Holo-Lys2 + NADP+ (R04390, EC 1.2.1.95). Catalysed by L-2-aminoadipate reductase: MGG_02611.
9) L-2-Aminoadipate 6-semialdehyde <=> N6-(L-1,3-Dicarboxypropyl)-L-lysine. N6-(L-1,3-Dicarboxypropyl)-L-lysine + NADP+ + H2O <=> L-Glutamate + L-2-Aminoadipate 6-semialdehyde + NADPH + H+ (R02315, EC 1.5.1.10). Catalysed by saccharopine dehydrogenase (NADP+, L-glutamate forming): MGG_17041.
10) N6-(L-1,3-Dicarboxypropyl)-L-lysine <=> L-Lysine. N6-(L-1,3-Dicarboxypropyl)-L-lysine + NAD+ + H2O <=> L-Lysine + 2-Oxoglutarate + NADH + H+ (R00715, EC 1.5.1.7). Catalysed by saccharopine dehydrogenase (NAD+, L-lysine forming): MGG_01359.

Reaction sequence 9 (genes listed for only part of it)
1) 5-Phospho-alpha-D-ribose 1-diphosphate + L-Glutamine <=> 5-Phosphoribosylamine. 5-Phosphoribosylamine + Diphosphate + L-Glutamate <=> L-Glutamine + 5-Phospho-alpha-D-ribose 1-diphosphate + H2O (R01072, EC 2.4.2.14). Catalysed by amidophosphoribosyltransferase: MGG_04618.
2) 5-Phosphoribosylamine <=> 5'-Phosphoribosylglycinamide. ATP + 5-Phosphoribosylamine + Glycine <=> ADP + Orthophosphate + 5'-Phosphoribosylglycinamide (R04144, EC 6.3.4.13). Catalysed by phosphoribosylamine--glycine ligase / phosphoribosylformylglycinamidine cyclo-ligase: MGG_11343.
3) 5'-Phosphoribosylglycinamide <=> 5'-Phosphoribosyl-N-formylglycinamide. 10-Formyltetrahydrofolate + 5'-Phosphoribosylglycinamide <=> Tetrahydrofolate + 5'-Phosphoribosyl-N-formylglycinamide (R04325, EC 2.1.2.2). Catalysed by phosphoribosylglycinamide formyltransferase: MGG_13813.
4) 5'-Phosphoribosyl-N-formylglycinamide <=> 2-(Formamido)-N1-(5'-phosphoribosyl)acetamidine. ATP + 5'-Phosphoribosyl-N-formylglycinamide + L-Glutamine + H2O <=> ADP + Orthophosphate + 2-(Formamido)-N1-(5'-phosphoribosyl)acetamidine + L-Glutamate (R04463, EC 6.3.5.3). Catalysed by phosphoribosylformylglycinamidine synthase: MGG_11541.
5) 2-(Formamido)-N1-(5'-phosphoribosyl)acetamidine <=> Aminoimidazole ribotide. ATP + 2-(Formamido)-N1-(5'-phosphoribosyl)acetamidine <=> ADP + Orthophosphate + Aminoimidazole ribotide (R04208, EC 6.3.3.1). Catalysed by phosphoribosylamine--glycine ligase / phosphoribosylformylglycinamidine cyclo-ligase: MGG_11343.
6) Aminoimidazole ribotide <=> 5-Carboxyamino-1-(5-phospho-D-ribosyl)imidazole. Reaction R07404. No gene is listed for this step.
7) 5-Carboxyamino-1-(5-phospho-D-ribosyl)imidazole <=> 1-(5-Phospho-D-ribosyl)-5-amino-4-imidazolecarboxylate. Reaction R07405. No gene is listed for this step.
  Alternative to steps 6-7: Aminoimidazole ribotide <=> 1-(5-Phospho-D-ribosyl)-5-amino-4-imidazolecarboxylate. 1-(5-Phospho-D-ribosyl)-5-amino-4-imidazolecarboxylate <=> Aminoimidazole ribotide + CO2 (R04209, EC 4.1.1.21). Catalysed by phosphoribosylaminoimidazole carboxylase: MGG_01256.
8) 1-(5-Phospho-D-ribosyl)-5-amino-4-imidazolecarboxylate <=> 1-(5'-Phosphoribosyl)-5-amino-4-(N-succinocarboxamide)-imidazole. ATP + 1-(5-Phospho-D-ribosyl)-5-amino-4-imidazolecarboxylate + L-Aspartate <=> ADP + Orthophosphate + 1-(5'-Phosphoribosyl)-5-amino-4-(N-succinocarboxamide)-imidazole (R04591, EC 6.3.2.6). Catalysed by phosphoribosylaminoimidazole-succinocarboxamide synthase: MGG_12537.
9) 1-(5'-Phosphoribosyl)-5-amino-4-(N-succinocarboxamide)-imidazole <=> 1-(5'-Phosphoribosyl)-5-amino-4-imidazolecarboxamide. 1-(5'-Phosphoribosyl)-5-amino-4-(N-succinocarboxamide)-imidazole <=> Fumarate + 1-(5'-Phosphoribosyl)-5-amino-4-imidazolecarboxamide (R04559, EC 4.3.2.2). Catalysed by adenylosuccinate lyase: MGG_03645.
10) 1-(5'-Phosphoribosyl)-5-amino-4-imidazolecarboxamide <=> 1-(5'-Phosphoribosyl)-5-formamido-4-imidazolecarboxamide. 10-Formyltetrahydrofolate + 1-(5'-Phosphoribosyl)-5-amino-4-imidazolecarboxamide <=> Tetrahydrofolate + 1-(5'-Phosphoribosyl)-5-formamido-4-imidazolecarboxamide (R04560, EC 2.1.2.3). Catalysed by phosphoribosylaminoimidazolecarboxamide formyltransferase / IMP cyclohydrolase: MGG_04435.
11) 1-(5'-Phosphoribosyl)-5-formamido-4-imidazolecarboxamide <=> IMP. IMP + H2O <=> 1-(5'-Phosphoribosyl)-5-formamido-4-imidazolecarboxamide (R01127, EC 3.5.4.10). Catalysed by phosphoribosylaminoimidazolecarboxamide formyltransferase / IMP cyclohydrolase: MGG_04435.

Reaction sequence 10
1) alpha-D-Glucose <=> alpha-D-Glucose 6-phosphate. ATP + alpha-D-Glucose <=> ADP + alpha-D-Glucose 6-phosphate (R01786, EC 2.7.1.1). Catalysed by hexokinase: MGG_00623, MGG_03041, MGG_09289.
2) alpha-D-Glucose 6-phosphate <=> D-Fructose 6-phosphate. Reaction R13199 (MGG_12822), as in step 9 of reaction sequence 5.
3) D-Fructose 6-phosphate <=> D-Fructose 1,6-bisphosphate. ATP + D-Fructose 6-phosphate <=> ADP + D-Fructose 1,6-bisphosphate (R00756, EC 2.7.1.11). Catalysed by 6-phosphofructokinase 1: MGG_02653.
4) D-Fructose 1,6-bisphosphate <=> Glycerone phosphate + D-Glyceraldehyde 3-phosphate (R01068, EC 4.1.2.13). Catalysed by fructose-bisphosphate aldolase, class II: MGG_00223, MGG_03096, MGG_13895.
5) Glycerone phosphate <=> D-Glyceraldehyde 3-phosphate. D-Glyceraldehyde 3-phosphate <=> Glycerone phosphate (R01015, EC 5.3.1.1). Catalysed by triosephosphate isomerase (TIM): MGG_03094, MGG_08905.
6) D-Glyceraldehyde 3-phosphate <=> 3-Phospho-D-glyceroyl phosphate. D-Glyceraldehyde 3-phosphate + Orthophosphate + NAD+ <=> 3-Phospho-D-glyceroyl phosphate + NADH + H+ (R01061, EC 1.2.1.12). Catalysed by glyceraldehyde 3-phosphate dehydrogenase (phosphorylating): MGG_01084.
7) 3-Phospho-D-glyceroyl phosphate <=> 3-Phospho-D-glycerate. ATP + 3-Phospho-D-glycerate <=> ADP + 3-Phospho-D-glyceroyl phosphate (R01512, EC 2.7.2.3). Catalysed by phosphoglycerate kinase: MGG_05063.
8) 3-Phospho-D-glycerate <=> 2-Phospho-D-glycerate. 2-Phospho-D-glycerate <=> 3-Phospho-D-glycerate (R01518, EC 5.4.2.12). Catalysed by 2,3-bisphosphoglycerate-independent phosphoglycerate mutase: MGG_00901.
9) 2-Phospho-D-glycerate <=> Phosphoenolpyruvate. 2-Phospho-D-glycerate <=> Phosphoenolpyruvate + H2O (R00658, EC 4.2.1.11). Catalysed by enolase 1/2/3: MGG_10607.
10) Phosphoenolpyruvate <=> Pyruvate. ATP + Pyruvate <=> ADP + Phosphoenolpyruvate (R00200, EC 2.7.1.40). Catalysed by pyruvate kinase: MGG_08063.

Reaction sequence 11
1) L-Leucine <=> 4-Methyl-2-oxopentanoate. L-Leucine + 2-Oxoglutarate <=> 4-Methyl-2-oxopentanoate + L-Glutamate (R01090, EC 2.6.1.42). Catalysed by branched-chain amino acid aminotransferase: MGG_00942, MGG_02125, MGG_02489.
2) 4-Methyl-2-oxopentanoate + Enzyme N6-(lipoyl)lysine => [Dihydrolipoyllysine-residue (2-methylpropanoyl)transferase] S-(3-methylbutanoyl)dihydrolipoyllysine. 4-Methyl-2-oxopentanoate + Thiamin diphosphate <=> 3-Methyl-1-hydroxybutyl-ThPP + CO2 (R07601, EC 1.2.4.4). Catalysed by 2-oxoisovalerate dehydrogenase E1 component subunit alpha: MGG_03840; 2-oxoisovalerate dehydrogenase E1 component subunit beta: MGG_06511. Then: 3-Methyl-1-hydroxybutyl-ThPP + Enzyme N6-(lipoyl)lysine <=> [Dihydrolipoyllysine-residue (2-methylpropanoyl)transferase] S-(3-methylbutanoyl)dihydrolipoyllysine + Thiamin diphosphate (R07602, EC 1.2.4.4). Catalysed by 2-oxoisovalerate dehydrogenase E1 component subunit alpha: MGG_03840; 2-oxoisovalerate dehydrogenase E1 component subunit beta: MGG_06511.
3) [Dihydrolipoyllysine-residue (2-methylpropanoyl)transferase] S-(3-methylbutanoyl)dihydrolipoyllysine <=> 3-Methylbutanoyl-CoA + Enzyme N6-(dihydrolipoyl)lysine. 3-Methylbutanoyl-CoA + Enzyme N6-(dihydrolipoyl)lysine <=> CoA + [Dihydrolipoyllysine-residue (2-methylpropanoyl)transferase] S-(3-methylbutanoyl)dihydrolipoyllysine (R04097, EC 2.3.1.168). Catalysed by 2-oxoisovalerate dehydrogenase E2 component (dihydrolipoyl transacylase): MGG_04449.
4) Enzyme N6-(dihydrolipoyl)lysine <=> Enzyme N6-(lipoyl)lysine. Reaction R07618 (MGG_17072), as in step 6 of reaction sequence 4.
5) From the product of step 3: 3-Methylbutanoyl-CoA <=> 3-Methylcrotonyl-CoA. 3-Methylbutanoyl-CoA + FAD <=> 3-Methylcrotonyl-CoA + FADH2 (R04095, EC 1.3.8.4, 1.3.8.7). Catalysed by acyl-CoA dehydrogenase: MGG_08661; isovaleryl-CoA dehydrogenase: MGG_02540.
6) 3-Methylcrotonyl-CoA <=> 3-Methylglutaconyl-CoA. ATP + 3-Methylcrotonyl-CoA + HCO3- <=> ADP + Orthophosphate + 3-Methylglutaconyl-CoA (R04138, EC 6.4.1.4). Catalysed by 3-methylcrotonyl-CoA carboxylase alpha subunit: MGG_10320; 3-methylcrotonyl-CoA carboxylase beta subunit: MGG_02541.
7) 3-Methylglutaconyl-CoA <=> (S)-3-Hydroxy-3-methylglutaryl-CoA. (S)-3-Hydroxy-3-methylglutaryl-CoA <=> 3-Methylglutaconyl-CoA + H2O (R02085, EC 4.2.1.18). Catalysed by methylglutaconyl-CoA hydratase: MGG_03335.
8) (S)-3-Hydroxy-3-methylglutaryl-CoA <=> Acetoacetate. (S)-3-Hydroxy-3-methylglutaryl-CoA <=> Acetyl-CoA + Acetoacetate (R01360, EC 4.1.3.4). Catalysed by hydroxymethylglutaryl-CoA lyase: MGG_09181.

Reaction sequence 12 (genes listed for only part of it)
1) L-Aspartate <=> 4-Phospho-L-aspartate. ATP + L-Aspartate <=> ADP + 4-Phospho-L-aspartate (R00480, EC 2.7.2.4). Catalysed by aspartate kinase: MGG_11805.
2) 4-Phospho-L-aspartate <=> L-Aspartate 4-semialdehyde. L-Aspartate 4-semialdehyde + Orthophosphate + NADP+ <=> 4-Phospho-L-aspartate + NADPH + H+ (R02291, EC 1.2.1.11). Catalysed by aspartate-semialdehyde dehydrogenase: MGG_03051.
3) L-Aspartate 4-semialdehyde <=> L-Homoserine. L-Homoserine + NAD+ <=> L-Aspartate 4-semialdehyde + NADH + H+ (R01773, EC 1.1.1.3). Catalysed by homoserine dehydrogenase: MGG_11450. Alternatively: L-Homoserine + NADP+ <=> L-Aspartate 4-semialdehyde + NADPH + H+ (R01775, EC 1.1.1.3). Catalysed by homoserine dehydrogenase: MGG_11450.
4) L-Homoserine <=> O-Succinyl-L-homoserine. Succinyl-CoA + L-Homoserine <=> CoA + O-Succinyl-L-homoserine (R01777, EC 2.3.1.46). Catalysed by homoserine O-acetyltransferase/O-succinyltransferase: MGG_01469.
5) O-Succinyl-L-homoserine <=> L-Cystathionine. O-Succinyl-L-homoserine + L-Cysteine <=> L-Cystathionine + Succinate (R03260, EC 2.5.1.48). Catalysed by cystathionine gamma-synthase: MGG_03583, MGG_09292.
6) From the product of step 3: L-Homoserine <=> O-Phospho-L-homoserine. ATP + L-Homoserine <=> ADP + O-Phospho-L-homoserine (R01771, EC 2.7.1.39). Catalysed by homoserine kinase: MGG_09550.
7) O-Phospho-L-homoserine <=> L-Cystathionine. Reaction R13363. No gene is listed for this step.
8) L-Cystathionine <=> L-Homocysteine. L-Cystathionine + H2O <=> L-Homocysteine + Ammonia + Pyruvate (R01286, EC 4.4.1.13). Catalysed by cysteine-S-conjugate beta-lyase: MGG_07074.
9) L-Homocysteine <=> L-Methionine. 5-Methyltetrahydropteroyltri-L-glutamate + L-Homocysteine <=> Tetrahydropteroyltri-L-glutamate + L-Methionine (R04405, EC 2.1.1.14). Catalysed by 5-methyltetrahydropteroyltriglutamate--homocysteine methyltransferase: MGG_06712.

Reaction sequence 13
1) ADP <=> dADP. dADP + Thioredoxin disulfide + H2O <=> Thioredoxin + ADP (R02017, EC 1.17.4.1). Catalysed by ribonucleoside-diphosphate reductase subunit M1: MGG_07000; ribonucleoside-diphosphate reductase subunit M2: MGG_06408.
2) dADP <=> dATP. ATP + dADP <=> ADP + dATP (R01137, EC 2.7.4.6). Catalysed by nucleoside-diphosphate kinase: MGG_08622.
3) New starting compound: GDP <=> dGDP. dGDP + Thioredoxin disulfide + H2O <=> GDP + Thioredoxin (R02019, EC 1.17.4.1). Catalysed by ribonucleoside-diphosphate reductase subunit M1: MGG_07000; ribonucleoside-diphosphate reductase subunit M2: MGG_06408.
4) dGDP <=> dGTP. ATP + dGDP <=> ADP + dGTP (R01857, EC 2.7.4.6). Catalysed by nucleoside-diphosphate kinase: MGG_08622.
5) New starting compound: CDP <=> dCDP. dCDP + Thioredoxin disulfide + H2O <=> Thioredoxin + CDP (R02024, EC 1.17.4.1). Catalysed by ribonucleoside-diphosphate reductase subunit M1: MGG_07000; ribonucleoside-diphosphate reductase subunit M2: MGG_06408.
6) dCDP <=> dCTP. ATP + dCDP <=> ADP + dCTP (R02326, EC 2.7.4.6). Catalysed by nucleoside-diphosphate kinase: MGG_08622.
7) New starting compound: UDP <=> dUDP. dUDP + Thioredoxin disulfide + H2O <=> Thioredoxin + UDP (R02018, EC 1.17.4.1). Catalysed by ribonucleoside-diphosphate reductase subunit M1: MGG_07000; ribonucleoside-diphosphate reductase subunit M2: MGG_06408.
8) dUDP <=> dUTP. ATP + dUDP <=> ADP + dUTP (R02331, EC 2.7.4.6). Catalysed by nucleoside-diphosphate kinase: MGG_08622.

Reaction sequence 14 (genes listed for only part of it)
1) L-Methionine <=> S-Adenosyl-L-methionine. Orthophosphate + Diphosphate + S-Adenosyl-L-methionine <=> ATP + L-Methionine + H2O (R00177, EC 2.5.1.6). Catalysed by S-adenosylmethionine synthetase: MGG_00383.
2) S-Adenosyl-L-methionine <=> S-Adenosylmethioninamine. S-Adenosyl-L-methionine + H+ <=> S-Adenosylmethioninamine + CO2 (R00178, EC 4.1.1.50). Catalysed by S-adenosylmethionine decarboxylase: MGG_14297.
3) S-Adenosylmethioninamine <=> 5'-Methylthioadenosine. S-Adenosylmethioninamine + Putrescine <=> 5'-Methylthioadenosine + Spermidine (R01920, EC 2.5.1.16). Catalysed by spermidine synthase: MGG_06197.
4) 5'-Methylthioadenosine <=> 5-Methylthio-D-ribose. Reaction R01401. No gene is listed for this step.
5) 5-Methylthio-D-ribose <=> S-Methyl-5-thio-D-ribose 1-phosphate. Reaction R04143. No gene is listed for this step.
  Alternative to steps 4-5: 5'-Methylthioadenosine <=> S-Methyl-5-thio-D-ribose 1-phosphate. 5'-Methylthioadenosine + Orthophosphate <=> Adenine + S-Methyl-5-thio-D-ribose 1-phosphate (R01402, EC 2.4.2.28). Catalysed by 5'-methylthioadenosine phosphorylase: MGG_06498.
6) S-Methyl-5-thio-D-ribose 1-phosphate <=> S-Methyl-5-thio-D-ribulose 1-phosphate (R04420, EC 5.3.1.23). Catalysed by methylthioribose-1-phosphate isomerase: MGG_14472.
7) S-Methyl-5-thio-D-ribulose 1-phosphate <=> 2,3-Diketo-5-methylthiopentyl-1-phosphate. S-Methyl-5-thio-D-ribulose 1-phosphate <=> 2,3-Diketo-5-methylthiopentyl-1-phosphate + H2O (R07392, EC 4.2.1.109). Catalysed by methylthioribulose-1-phosphate dehydratase: MGG_01608.
8) 2,3-Diketo-5-methylthiopentyl-1-phosphate <=> 2-Hydroxy-3-keto-5-methylthiopentenyl-1-phosphate. Reaction R07393. No gene is listed for this step.
9) 2-Hydroxy-3-keto-5-methylthiopentenyl-1-phosphate <=> 1,2-Dihydroxy-5-(methylthio)pent-1-en-3-one. Reaction R07394. No gene is listed for this step.
  Alternative to steps 8-9: 2,3-Diketo-5-methylthiopentyl-1-phosphate <=> 1,2-Dihydroxy-5-(methylthio)pent-1-en-3-one. 2,3-Diketo-5-methylthiopentyl-1-phosphate + H2O <=> 1,2-Dihydroxy-5-(methylthio)pent-1-en-3-one + Orthophosphate (R07395, EC 3.1.3.77). Catalysed by enolase-phosphatase E1: MGG_10183.
10) 1,2-Dihydroxy-5-(methylthio)pent-1-en-3-one <=> 4-Methylthio-2-oxobutanoic acid. 1,2-Dihydroxy-5-(methylthio)pent-1-en-3-one + Oxygen <=> 4-Methylthio-2-oxobutanoic acid + Formate (R07364, EC 1.13.11.54). Catalysed by 1,2-dihydroxy-3-keto-5-methylthiopentene dioxygenase: MGG_06443.
11) 4-Methylthio-2-oxobutanoic acid => L-Methionine. Reaction R07396 or R12507. No gene is listed for this step.

Reaction sequence 15
1) Oxaloacetate <=> Phosphoenolpyruvate. ATP + Oxaloacetate <=> ADP + Phosphoenolpyruvate + CO2 (R00341, EC 4.1.1.49). Catalysed by phosphoenolpyruvate carboxykinase (ATP): MGG_00450.
2) Phosphoenolpyruvate <=> 2-Phospho-D-glycerate. Reaction R00658 (MGG_10607), as in step 9 of reaction sequence 10.
3) 2-Phospho-D-glycerate <=> 3-Phospho-D-glycerate. Reaction R01518 (MGG_00901), as in step 8 of reaction sequence 10.
4) 3-Phospho-D-glycerate <=> 3-Phospho-D-glyceroyl phosphate. Reaction R01512 (MGG_05063), as in step 7 of reaction sequence 10.
5) 3-Phospho-D-glyceroyl phosphate <=> D-Glyceraldehyde 3-phosphate. Reaction R01061 (MGG_01084), as in step 6 of reaction sequence 10.
6) D-Glyceraldehyde 3-phosphate <=> Glycerone phosphate. Reaction R01015 (MGG_03094, MGG_08905), as in step 5 of reaction sequence 10.
7) Glycerone phosphate + D-Glyceraldehyde 3-phosphate <=> D-Fructose 1,6-bisphosphate. Reaction R01068 (MGG_00223, MGG_03096, MGG_13895), as in step 4 of reaction sequence 10.
8) D-Fructose 1,6-bisphosphate <=> D-Fructose 6-phosphate. D-Fructose 1,6-bisphosphate + H2O <=> D-Fructose 6-phosphate + Orthophosphate (R00762, EC 3.1.3.11). Catalysed by fructose-1,6-bisphosphatase I: MGG_08895.

Reaction sequence 16
1) Glycine <=> 5-Aminolevulinate. Succinyl-CoA + Glycine <=> 5-Aminolevulinate + CoA + CO2 (R00830, EC 2.3.1.37). Catalysed by 5-aminolevulinate synthase: MGG_06446.
2) 5-Aminolevulinate <=> Porphobilinogen. 2 5-Aminolevulinate <=> Porphobilinogen + 2 H2O (R00036, EC 4.2.1.24). Catalysed by porphobilinogen synthase: MGG_10655.
3) Porphobilinogen <=> Hydroxymethylbilane. 4 Porphobilinogen + H2O <=> Hydroxymethylbilane + 4 Ammonia (R00084, EC 2.5.1.61). Catalysed by hydroxymethylbilane synthase: MGG_04860.
4) Hydroxymethylbilane <=> Uroporphyrinogen III. Hydroxymethylbilane <=> Uroporphyrinogen III + H2O (R03165, EC 4.2.1.75). Catalysed by uroporphyrinogen-III synthase: MGG_09567.
5) Uroporphyrinogen III <=> Coproporphyrinogen III. Uroporphyrinogen III <=> Coproporphyrinogen III + 4 CO2 (R03197, EC 4.1.1.37). Catalysed by uroporphyrinogen decarboxylase: MGG_01622.
6) Coproporphyrinogen III <=> Protoporphyrinogen IX. Coproporphyrinogen III + Oxygen <=> Protoporphyrinogen IX + 2 CO2 + 2 H2O (R03220, EC 1.3.3.3). Catalysed by coproporphyrinogen III oxidase: MGG_01061.
7) Protoporphyrinogen IX <=> Protoporphyrin. Protoporphyrinogen IX + 3 Oxygen <=> Protoporphyrin + 3 Hydrogen peroxide (R03222, EC 1.3.3.4). Catalysed by protoporphyrinogen/coproporphyrinogen III oxidase: MGG_09924.
8) Protoporphyrin <=> Heme. Protoporphyrin + Fe2+ <=> Heme + 2 H+ (R00310, EC 4.98.1.1). Catalysed by protoporphyrin/coproporphyrin ferrochelatase: MGG_15723.

Reaction sequence 17
1) L-Tryptophan <=> L-Formylkynurenine. L-Tryptophan + Oxygen <=> L-Formylkynurenine (R00678, EC 1.13.11.52). Catalysed by indoleamine 2,3-dioxygenase: MGG_00755, MGG_13773, MGG_14348.
2) L-Formylkynurenine <=> L-Kynurenine. L-Formylkynurenine + H2O <=> Formate + L-Kynurenine (R01959, EC 3.5.1.9). Catalysed by kynurenine formamidase: MGG_15074.
3) L-Kynurenine <=> 3-Hydroxy-L-kynurenine. L-Kynurenine + Oxygen + NADPH + H+ <=> 3-Hydroxy-L-kynurenine + NADP+ + H2O (R01960, EC 1.14.13.9). Catalysed by kynurenine 3-monooxygenase: MGG_00805, MGG_12978.
4) 3-Hydroxy-L-kynurenine <=> 3-Hydroxyanthranilate. 3-Hydroxy-L-kynurenine + H2O <=> 3-Hydroxyanthranilate + L-Alanine (R02668, EC 3.7.1.3). Catalysed by kynureninase: MGG_10969.
5) 3-Hydroxyanthranilate <=> 2-Amino-3-carboxymuconate semialdehyde. 3-Hydroxyanthranilate + Oxygen <=> 2-Amino-3-carboxymuconate semialdehyde (R02665, EC 1.13.11.6). Catalysed by 3-hydroxyanthranilate 3,4-dioxygenase: MGG_00549.
6) 2-Amino-3-carboxymuconate semialdehyde <=> Quinolinate. Quinolinate + H2O <=> 2-Amino-3-carboxymuconate semialdehyde (R04293). Non-enzymatic.
7) Quinolinate <=> Nicotinate D-ribonucleotide. Nicotinate D-ribonucleotide + Diphosphate + CO2 <=> Quinolinate + 5-Phospho-alpha-D-ribose 1-diphosphate (R03348, EC 2.4.2.19). Catalysed by nicotinate-nucleotide pyrophosphorylase (carboxylating): MGG_03028.
8) Nicotinate D-ribonucleotide <=> Deamino-NAD+. ATP + Nicotinate D-ribonucleotide <=> Diphosphate + Deamino-NAD+ (R03005, EC 2.7.7.1, 2.7.7.18). Catalysed by nicotinamide mononucleotide adenylyltransferase: MGG_01290; nicotinamide-nucleotide adenylyltransferase: MGG_06214.
9) Deamino-NAD+ <=> NAD+. ATP + Deamino-NAD+ + L-Glutamine + H2O <=> AMP + Diphosphate + NAD+ + L-Glutamate (R00257, EC 6.3.5.1). Catalysed by NAD+ synthase (glutamine-hydrolysing): MGG_14907.

Reaction sequence 18
1) Phosphoenolpyruvate + D-Erythrose 4-phosphate <=> 2-Dehydro-3-deoxy-D-arabino-heptonate 7-phosphate. Phosphoenolpyruvate + D-Erythrose 4-phosphate + H2O <=> 2-Dehydro-3-deoxy-D-arabino-heptonate 7-phosphate + Orthophosphate (R01826, EC 2.5.1.54). Catalysed by 3-deoxy-7-phosphoheptulonate synthase: MGG_05734, MGG_08596, MGG_09766.
2) 2-Dehydro-3-deoxy-D-arabino-heptonate 7-phosphate <=> 3-Dehydroquinate. 2-Dehydro-3-deoxy-D-arabino-heptonate 7-phosphate <=> 3-Dehydroquinate + Orthophosphate (R03083, EC 4.2.3.4). Catalysed by 3-dehydroquinate synthase: MGG_00016; pentafunctional AROM polypeptide: MGG_01128.
3) 3-Dehydroquinate <=> 3-Dehydroshikimate. 3-Dehydroquinate <=> 3-Dehydroshikimate + H2O (R03084, EC 4.2.1.10). Catalysed by 3-dehydroquinate dehydratase I: MGG_12392; 3-dehydroquinate dehydratase II: MGG_07782; pentafunctional AROM polypeptide: MGG_01128.
4) 3-Dehydroshikimate <=> Shikimate. Shikimate + NADP+ <=> 3-Dehydroshikimate + NADPH + H+ (R02413, EC 1.1.1.25). Catalysed by pentafunctional AROM polypeptide: MGG_01128.
5) Shikimate <=> Shikimate 3-phosphate. ATP + Shikimate <=> ADP + Shikimate 3-phosphate (R02412, EC 2.7.1.71). Catalysed by pentafunctional AROM polypeptide: MGG_01128.
6) Shikimate 3-phosphate <=> 5-O-(1-Carboxyvinyl)-3-phosphoshikimate. Phosphoenolpyruvate + Shikimate 3-phosphate <=> Orthophosphate + 5-O-(1-Carboxyvinyl)-3-phosphoshikimate (R03460, EC 2.5.1.19). Catalysed by pentafunctional AROM polypeptide: MGG_01128.
7) 5-O-(1-Carboxyvinyl)-3-phosphoshikimate <=> Chorismate. 5-O-(1-Carboxyvinyl)-3-phosphoshikimate <=> Chorismate + Orthophosphate (R01714, EC 4.2.3.5). Catalysed by chorismate synthase: MGG_03281.

Reaction sequence 19 (genes listed for only part of it)
1) 4-Hydroxybenzoate + all-trans-Polyprenyl diphosphate <=> 4-Hydroxy-3-polyprenylbenzoate. all-trans-Polyprenyl diphosphate + 4-Hydroxybenzoate <=> 4-Hydroxy-3-polyprenylbenzoate + Diphosphate (R05000, EC 2.5.1.39). Catalysed by 4-hydroxybenzoate polyprenyltransferase: MGG_01067.
2) 4-Hydroxy-3-polyprenylbenzoate <=> 3,4-Dihydroxy-5-polyprenylbenzoate. 4-Hydroxy-3-polyprenylbenzoate + 2 Reduced [2Fe-2S] ferredoxin + Oxygen + 2 H+ <=> 3,4-Dihydroxy-5-polyprenylbenzoate + 2 Oxidized [2Fe-2S] ferredoxin + H2O (R08770, EC 1.14.15.45). Catalysed by 4-hydroxy-3-polyprenylbenzoate 5-hydroxylase / 2-methoxy-6-polyprenylphenol 4-hydroxylase: MGG_11732.
3) 3,4-Dihydroxy-5-polyprenylbenzoate <=> 3-Methoxy-4-hydroxy-5-polyprenylbenzoate. 3,4-Dihydroxy-5-polyprenylbenzoate + S-Adenosyl-L-methionine <=> 3-Methoxy-4-hydroxy-5-polyprenylbenzoate + S-Adenosyl-L-homocysteine (R08771, EC 2.1.1.114). Catalysed by polyprenyldihydroxybenzoate methyltransferase / 3-demethylubiquinol 3-O-methyltransferase: MGG_01048.
4) 3-Methoxy-4-hydroxy-5-polyprenylbenzoate <=> 2-Polyprenyl-6-methoxyphenol. 3-Methoxy-4-hydroxy-5-polyprenylbenzoate <=> 2-Polyprenyl-6-methoxyphenol + CO2 (R08772, EC 4.1.1.130). Catalysed by 4-hydroxy-3-methoxy-5-polyprenylbenzoate decarboxylase: MGG_02739.
5) 2-Polyprenyl-6-methoxyphenol <=> 2-Methoxy-6-all-trans-polyprenyl-1,4-benzoquinol. 2-Polyprenyl-6-methoxyphenol + 2 Reduced [2Fe-2S] ferredoxin + Oxygen + 2 H+ <=> 2-Methoxy-6-all-trans-polyprenyl-1,4-benzoquinol + 2 Oxidized [2Fe-2S] ferredoxin + H2O (R13426, EC 1.14.15.46). Catalysed by 4-hydroxy-3-polyprenylbenzoate 5-hydroxylase / 2-methoxy-6-polyprenylphenol 4-hydroxylase: MGG_11732.
6) 2-Methoxy-6-all-trans-polyprenyl-1,4-benzoquinol <=> 5-Methoxy-2-methyl-3-(all-trans-polyprenyl)benzene-1,4-diol. S-Adenosyl-L-methionine + 2-Methoxy-6-all-trans-polyprenyl-1,4-benzoquinol <=> S-Adenosyl-L-homocysteine + 5-Methoxy-2-methyl-3-(all-trans-polyprenyl)benzene-1,4-diol (R09737, EC 2.1.1.201). Catalysed by 2-methoxy-6-polyprenyl-1,4-benzoquinol methylase: MGG_17743.
7) 5-Methoxy-2-methyl-3-(all-trans-polyprenyl)benzene-1,4-diol => 2-Polyprenyl-3-methyl-6-methoxy-1,4-benzoquinone. Reaction R13456. No gene is listed for this step.
8) 2-Polyprenyl-3-methyl-6-methoxy-1,4-benzoquinone <=> 2-Polyprenyl-3-methyl-5-hydroxy-6-methoxy-1,4-benzoquinone. 2-Polyprenyl-3-methyl-6-methoxy-1,4-benzoquinone + NADH + Oxygen <=> 2-Polyprenyl-3-methyl-5-hydroxy-6-methoxy-1,4-benzoquinone + NAD+ + H2O (R13408, EC 1.14.13.253). Catalysed by 3-demethoxyubiquinone 3-hydroxylase (NADH): MGG_00959.
9) 2-Polyprenyl-3-methyl-5-hydroxy-6-methoxy-1,4-benzoquinone <=> Ubiquinone. 2-Polyprenyl-3-methyl-5-hydroxy-6-methoxy-1,4-benzoquinone + S-Adenosyl-L-methionine <=> Ubiquinone + S-Adenosyl-L-homocysteine (R08781, EC 2.1.1.64). Catalysed by polyprenyldihydroxybenzoate methyltransferase / 3-demethylubiquinol 3-O-methyltransferase: MGG_01048.

Reaction sequence 20
1) Acetyl-CoA <=> Acetoacetyl-CoA. 2 Acetyl-CoA <=> CoA + Acetoacetyl-CoA (R00238, EC 2.3.1.16, 2.3.1.9). Catalysed by acetyl-CoA C-acetyltransferase: MGG_01755, MGG_13499; acetyl-CoA acyltransferase 1: MGG_09512, MGG_10700, MGG_13647.
2) Acetoacetyl-CoA + Acetyl-CoA <=> (S)-3-Hydroxy-3-methylglutaryl-CoA. (S)-3-Hydroxy-3-methylglutaryl-CoA + CoA <=> Acetyl-CoA + H2O + Acetoacetyl-CoA (R01978, EC 2.3.3.10). Catalysed by hydroxymethylglutaryl-CoA synthase: MGG_01026.
3) (S)-3-Hydroxy-3-methylglutaryl-CoA <=> (R)-Mevalonate. (R)-Mevalonate + CoA + 2 NADP+ <=> (S)-3-Hydroxy-3-methylglutaryl-CoA + 2 NADPH + 2 H+ (R02082, EC 1.1.1.34). Catalysed by hydroxymethylglutaryl-CoA reductase (NADPH): MGG_08975.
4) (R)-Mevalonate <=> (R)-5-Phosphomevalonate. ATP + (R)-Mevalonate <=> ADP + (R)-5-Phosphomevalonate (R02245, EC 2.7.1.36). Catalysed by mevalonate kinase: MGG_16219.
5) (R)-5-Phosphomevalonate <=> (R)-5-Diphosphomevalonate. ATP + (R)-5-Phosphomevalonate <=> ADP + (R)-5-Diphosphomevalonate (R03245, EC 2.7.4.2). Catalysed by phosphomevalonate kinase: MGG_05812.
6) (R)-5-Diphosphomevalonate <=> Isopentenyl diphosphate. ATP + (R)-5-Diphosphomevalonate <=> ADP + Orthophosphate + Isopentenyl diphosphate + CO2 (R01121, EC 4.1.1.33). Catalysed by diphosphomevalonate decarboxylase: MGG_09750.
7) Isopentenyl diphosphate <=> Dimethylallyl diphosphate (R01123, EC 5.3.3.2). Catalysed by isopentenyl-diphosphate Delta-isomerase: MGG_07125.

The pathway described above: Metabolic pathways - Pyricularia oryzae
KEGG pathway mgr01100
